AGORA2 Lactobacillus gasseri 202 4: Drug metabolism
Organism: Lactobacillus gasseri 202 4
3 reactions and 2 genes.
Reactions are grouped by the subsystem they have in other AGORA2 strains.

- Chloramphenicol + H+ + NADPH <-> H2O + NADP+ + Nitrosochloramphenicol in the cytoplasm. Chloramphenicol Microbiota nitroreduction, encoded by 630527.3.1370.peg or 630527.3.1455.peg.
- Clonazepam + 3 H+ + 3 NADPH <-> 7-Aminoclonazepam + 2 H2O + 3 NADP+ in the cytoplasm. Clonazepam Microbiota nitroreduction, encoded by 630527.3.1370.peg or 630527.3.1455.peg.
- 3 H+ + 3 NADPH + Nitrazepam, Benzalin, Neozepam <-> 7-Amino Nitrozepam + 2 H2O + 3 NADP+ in the cytoplasm. Nitrazepam Microbiota nitroreduction, encoded by 630527.3.1370.peg or 630527.3.1455.peg.

Genes: 630527.3.1370.peg, 630527.3.1455.peg